One subsystem of v4.1.2 (Halion1/dFBA-Y.lipo), a genome-scale metabolic model of Yarrowia lipolytica: 83 reactions and 24 genes.

1. acetyl-CoA C-acyltransferase (palmitoyl-CoA), EC 2.3.1.16
   3-oxooctadecanoyl-CoA + CoA => acetyl-CoA + palmitoyl-CoA  (peroxisome)
   Genes: YALI0E18568g
   Note: Reaction included due to orthology and bidirectional BLAST with S. cerevisiae gene, added by getModelFromHomology

2. carnitine O-acetyltransferase, EC 2.3.1.7
   (R)-carnitine + acetyl-CoA => CoA + O-acetylcarnitine  (peroxisome)
   Genes: YALI0B10340g
   Note: Reaction included due to orthology with S. cerevisiae gene, added by getModelFromHomology

3. acyl-CoA oxidase (hexadecanoyl-CoA), EC 1.3.3.6
   oxygen + palmitoyl-CoA => hexadec-2-enoyl-CoA + hydrogen peroxide  (peroxisome)
   Genes: YALI0D24750g

4. fatty-acid--CoA ligase (hexadecanoate), EC 6.2.1.3
   ATP + CoA + palmitate <=> AMP + palmitoyl-CoA + diphosphate  (peroxisome)
   Genes: YALI0E16016g
   Note: Reaction included due to orthology with S. cerevisiae gene

5. acetyl-CoA C-acyltransferase (tetracosanoyl-CoA), EC 2.3.1.16
   3-oxohexacosanoyl-CoA + CoA => acetyl-CoA + tetracosanoyl-CoA  (peroxisome)
   Genes: YALI0E18568g
   Note: Reaction included due to orthology and bidirectional BLAST with S. cerevisiae gene, added by getModelFromHomology

6. acyl-CoA oxidase (tetracosanoyl-CoA), EC 1.3.3.6
   oxygen + tetracosanoyl-CoA => hydrogen peroxide + trans-tetracos-2-enoyl-CoA  (peroxisome)
   Genes: YALI0E32835g or YALI0E06567g or YALI0D24750g or YALI0C23859g or YALI0E27654g or YALI0F10857g
   Evidence: PMID 12697341
   Note: POX2, POX4, POX5

7. acetyl-CoA C-acyltransferase (myristoyl-CoA), EC 2.3.1.16
   3-oxopalmitoyl-CoA + CoA => acetyl-CoA + myristoyl-CoA  (peroxisome)
   Genes: YALI0E18568g
   Note: Reaction included due to orthology and bidirectional BLAST with S. cerevisiae gene, added by getModelFromHomology

8. acyl-CoA oxidase (tetradecanoyl-CoA), EC 1.3.3.6
   myristoyl-CoA + oxygen => hydrogen peroxide + trans-tetradec-2-enoyl-CoA  (peroxisome)
   Genes: YALI0D24750g

9. fatty-acid--CoA ligase (tetradecanoate), EC 6.2.1.3
   ATP + CoA + myristate <=> AMP + myristoyl-CoA + diphosphate  (peroxisome)
   Genes: YALI0E16016g
   Note: Reaction included due to orthology with S. cerevisiae gene

10. acetyl-CoA C-acyltransferase (lauroyl-CoA), EC 2.3.1.16
   3-oxotetradecanoyl-CoA + CoA => acetyl-CoA + lauroyl-CoA  (peroxisome)
   Genes: YALI0E18568g
   Note: Reaction included due to orthology and bidirectional BLAST with S. cerevisiae gene, added by getModelFromHomology

11. acyl-CoA oxidase (dodecanoyl-CoA), EC 1.3.3.6
   lauroyl-CoA + oxygen => hydrogen peroxide + trans-dodec-2-enoyl-CoA  (peroxisome)
   Genes: YALI0D24750g

12. fatty-acid--CoA ligase (dodecanoate), EC 6.2.1.3
   ATP + CoA + laurate <=> AMP + lauroyl-CoA + diphosphate  (peroxisome)
   Genes: YALI0E16016g
   Note: Reaction included due to orthology with S. cerevisiae gene

13. acetyl-CoA C-acyltransferase (octanoyl-CoA), EC 2.3.1.16
   3-oxodecanoyl-CoA + CoA => acetyl-CoA + octanoyl-CoA  (peroxisome)
   Genes: YALI0E18568g
   Note: Reaction included due to orthology and bidirectional BLAST with S. cerevisiae gene, added by getModelFromHomology

14. fatty-acid--CoA ligase (octanoate), EC 6.2.1.3
   ATP + CoA + octanoate <=> AMP + octanoyl-CoA + diphosphate  (peroxisome)
   Genes: YALI0E16016g
   Note: Reaction included due to orthology with S. cerevisiae gene

15. acyl-CoA oxidase (octanoyl-CoA), EC 1.3.3.6
   octanoyl-CoA + oxygen => hydrogen peroxide + trans-oct-2-enoyl-CoA  (peroxisome)
   Genes: YALI0D24750g or YALI0D27654g or YALI0C23859g
   Evidence: PMID 12697341
   Note: POX3, POX4, POX5

16. acetyl-CoA C-acyltransferase (decanoyl-CoA), EC 2.3.1.16
   3-oxolauroyl-CoA + CoA => acetyl-CoA + decanoyl-CoA  (peroxisome)
   Genes: YALI0E18568g
   Note: Reaction included due to orthology and bidirectional BLAST with S. cerevisiae gene, added by getModelFromHomology

17. acyl-CoA oxidase (decanoyl-CoA), EC 1.3.3.6
   decanoyl-CoA + oxygen => hydrogen peroxide + trans-dec-2-enoyl-CoA  (peroxisome)
   Genes: YALI0D24750g

18. fatty-acid--CoA ligase (decanoate), EC 6.2.1.3
   ATP + CoA + decanoate <=> AMP + decanoyl-CoA + diphosphate  (peroxisome)
   Genes: YALI0E16016g
   Note: Reaction included due to orthology with S. cerevisiae gene

19. alanine glyoxylate aminotransferase, EC 2.6.1.44
   glyoxylate + L-alanine => L-glycine + pyruvate  (cytoplasm)
   Genes: YALI0E16643g
   Note: Reaction included due to bidirectional BLAST with S. cerevisiae gene, added by getModelFromHomology

20. carnitine O-acetyltransferase, EC 2.3.1.7
   (R)-carnitine + acetyl-CoA => CoA + O-acetylcarnitine  (cytoplasm)
   Genes: YALI0F21197g
   Evidence: PMID 11329169
   Note: Reaction included due to orthology and bidirectional BLAST with S. cerevisiae gene, added by getModelFromHomology

21. carnitine O-acetyltransferase, EC 2.3.1.7
   CoA + O-acetylcarnitine => (R)-carnitine + acetyl-CoA  (mitochondrion)
   Genes: YALI0B10340g
   Note: Reaction included due to orthology with S. cerevisiae gene, added by getModelFromHomology

22. catalase, EC 1.11.1.6
   2 hydrogen peroxide => 2 H2O + oxygen  (cytoplasm)
   Genes: YALI0E34265g or YALI0E34749g or YALI0F30987g
   Evidence: PMID 3536508

23. catalase, EC 1.11.1.6
   2 hydrogen peroxide => 2 H2O + oxygen  (peroxisome)
   Genes: YALI0E34265g or YALI0E34749g or YALI0F30987g
   Evidence: PMID 9931255

24. isocitrate dehydrogenase (NADP), EC 1.1.1.42
   isocitrate + NADP(+) => 2-oxoglutarate + CO2 + NADPH  (cytoplasm)
   Genes: YALI0F04095g
   Evidence: PMID 9175438
   Note: Reaction included due to orthology and bidirectional BLAST with S. cerevisiae gene, added by getModelFromHomology

25. mevalonate kinase (atp), EC 2.7.1.36
   (R)-mevalonate + ATP => (R)-5-phosphomevalonic acid + ADP + H+  (cytoplasm)
   Genes: YALI0B16038g
   Note: Reaction included due to orthology with S. cerevisiae gene, added by getModelFromHomology

26. mevalonate kinase (ctp), EC 2.7.1.36
   (R)-mevalonate + CTP => (R)-5-phosphomevalonic acid + CDP + H+  (cytoplasm)
   Genes: YALI0B16038g
   Note: Reaction included due to orthology with S. cerevisiae gene, added by getModelFromHomology

27. mevalonate kinase (gtp), EC 2.7.1.36
   (R)-mevalonate + GTP => (R)-5-phosphomevalonic acid + GDP + H+  (cytoplasm)
   Genes: YALI0B16038g
   Note: Reaction included due to orthology with S. cerevisiae gene, added by getModelFromHomology

28. mevalonate kinase (UTP), EC 2.7.1.36
   (R)-mevalonate + UTP => (R)-5-phosphomevalonic acid + H+ + UDP  (cytoplasm)
   Genes: YALI0B16038g
   Note: Reaction included due to orthology with S. cerevisiae gene, added by getModelFromHomology

29. NAD diphosphatase, EC 3.6.1.22
   H2O + NAD => AMP + 2 H+ + NMN  (peroxisome)
   Genes: YALI0F08283g
   Note: Reaction included due to orthology with S. cerevisiae gene, added by getModelFromHomology

30. isocitrate dehydrogenase, EC 1.1.1.42
   isocitrate + NADP(+) => 2-oxoglutarate + CO2 + NADPH  (mitochondrion)
   Genes: YALI0F04095g
   Evidence: PMID 1989987, 8099357
   Note: Reaction included due to bidirectional BLAST with S. cerevisiae gene, added by getModelFromHomology

31. fatty-acid--CoA ligase (dodecanoate), ER membrane, EC 6.2.1.3
   CoA + ATP + laurate <=> lauroyl-CoA + AMP + diphosphate  (endoplasmic reticulum membrane)
   Genes: YALI0D17864g
   Evidence: PMID 22345606
   Note: Reaction included due to orthology and bidirectional BLAST with S. cerevisiae gene, added by getModelFromHomology

32. fatty-acid--CoA ligase (tetradecanoate), ER membrane, EC 6.2.1.3
   CoA + ATP + myristate <=> myristoyl-CoA + AMP + diphosphate  (endoplasmic reticulum membrane)
   Genes: YALI0D17864g
   Evidence: PMID 22345606
   Note: Reaction included due to orthology and bidirectional BLAST with S. cerevisiae gene, added by getModelFromHomology

33. fatty-acid--CoA ligase (hexadecanoate), ER membrane, EC 6.2.1.3
   CoA + ATP + palmitate <=> palmitoyl-CoA + AMP + diphosphate  (endoplasmic reticulum membrane)
   Genes: YALI0D17864g
   Evidence: PMID 22345606
   Note: Reaction included due to orthology and bidirectional BLAST with S. cerevisiae gene, added by getModelFromHomology

34. fatty-acid--CoA ligase (hexadecenoate), ER membrane, EC 6.2.1.3
   CoA + ATP + palmitoleate <=> palmitoleoyl-CoA + AMP + diphosphate  (endoplasmic reticulum membrane)
   Genes: YALI0D17864g
   Evidence: PMID 22345606
   Note: Reaction included due to orthology and bidirectional BLAST with S. cerevisiae gene, added by getModelFromHomology

35. fatty-acid--CoA ligase (octadecanoate), ER membrane, EC 6.2.1.3
   CoA + ATP + stearate <=> stearoyl-CoA + AMP + diphosphate  (endoplasmic reticulum membrane)
   Genes: YALI0D17864g
   Evidence: PMID 22345606
   Note: Reaction included due to orthology and bidirectional BLAST with S. cerevisiae gene, added by getModelFromHomology

36. fatty-acid--CoA ligase (octadecenoate), ER membrane, EC 6.2.1.3
   CoA + ATP + oleate <=> oleoyl-CoA + AMP + diphosphate  (endoplasmic reticulum membrane)
   Genes: YALI0D17864g
   Evidence: PMID 22345606
   Note: Reaction included due to orthology and bidirectional BLAST with S. cerevisiae gene, added by getModelFromHomology

37. fatty-acid--CoA ligase (dodecanoate), lipid particle, EC 6.2.1.3
   CoA + ATP + laurate <=> diphosphate + AMP + lauroyl-CoA  (lipid particle)
   Genes: YALI0D17864g
   Evidence: PMID 22345606
   Note: Reaction included due to orthology and bidirectional BLAST with S. cerevisiae gene, added by getModelFromHomology

38. fatty-acid--CoA ligase (tetradecanoate), lipid particle, EC 6.2.1.3
   CoA + ATP + myristate <=> diphosphate + AMP + myristoyl-CoA  (lipid particle)
   Genes: YALI0D17864g
   Evidence: PMID 22345606
   Note: Reaction included due to orthology and bidirectional BLAST with S. cerevisiae gene, added by getModelFromHomology

39. fatty-acid--CoA ligase (hexadecanoate), lipid particle, EC 6.2.1.3
   CoA + ATP + palmitate <=> diphosphate + AMP + palmitoyl-CoA  (lipid particle)
   Genes: YALI0D17864g
   Evidence: PMID 22345606
   Note: Reaction included due to orthology and bidirectional BLAST with S. cerevisiae gene, added by getModelFromHomology

40. fatty-acid--CoA ligase (hexadecenoate), lipid particle, EC 6.2.1.3
   CoA + ATP + palmitoleate <=> diphosphate + AMP + palmitoleoyl-CoA  (lipid particle)
   Genes: YALI0D17864g
   Evidence: PMID 22345606
   Note: Reaction included due to orthology and bidirectional BLAST with S. cerevisiae gene, added by getModelFromHomology

41. fatty-acid--CoA ligase (octadecanoate), lipid particle, EC 6.2.1.3
   CoA + ATP + stearate <=> diphosphate + AMP + stearoyl-CoA  (lipid particle)
   Genes: YALI0D17864g
   Evidence: PMID 22345606
   Note: Reaction included due to orthology and bidirectional BLAST with S. cerevisiae gene, added by getModelFromHomology

42. fatty-acid--CoA ligase (octadecenoate), lipid particle, EC 6.2.1.3
   CoA + ATP + oleate <=> diphosphate + AMP + oleoyl-CoA  (lipid particle)
   Genes: YALI0D17864g
   Evidence: PMID 22345606
   Note: Reaction included due to orthology and bidirectional BLAST with S. cerevisiae gene, added by getModelFromHomology

43. fatty-acid--CoA ligase (arachidate), cell envelope, EC 6.2.1.3
   ATP + CoA + arachidate <=> AMP + diphosphate + icosanoyl-CoA  (cell envelope)
   Genes: YALI0D17864g
   Evidence: PMID 22345606
   Note: Reaction included due to orthology and bidirectional BLAST with S. cerevisiae gene, added by getModelFromHomology

44. fatty-acid--CoA ligase (behenate), cell envelope, EC 6.2.1.3
   ATP + CoA + behenate <=> AMP + diphosphate + docosanoyl-CoA  (cell envelope)
   Genes: YALI0D17864g
   Evidence: PMID 22345606
   Note: Reaction included due to orthology and bidirectional BLAST with S. cerevisiae gene, added by getModelFromHomology

45. fatty-acid--CoA ligase (lignoceric acid), cell envelope, EC 6.2.1.3
   ATP + CoA + lignoceric acid <=> AMP + diphosphate + tetracosanoyl-CoA  (cell envelope)
   Genes: YALI0D17864g
   Evidence: PMID 22345606
   Note: Reaction included due to orthology and bidirectional BLAST with S. cerevisiae gene, added by getModelFromHomology

46. fatty-acid--CoA ligase (cerotic acid), cell envelope, EC 6.2.1.3
   ATP + CoA + cerotic acid <=> AMP + diphosphate + hexacosanoyl-CoA  (cell envelope)
   Genes: YALI0D17864g
   Evidence: PMID 22345606
   Note: Reaction included due to orthology and bidirectional BLAST with S. cerevisiae gene, added by getModelFromHomology

47. fatty acyl-CoA transport via ABC system (C12:0)
   ATP [cytoplasm] + H2O [cytoplasm] + lauroyl-CoA [cytoplasm] => ADP [cytoplasm] + H+ [cytoplasm] + lauroyl-CoA [peroxisome] + phosphate [cytoplasm]
   Genes: YALI0D04246g and YALI0A06655g
   Evidence: PMID 17010456
   Note: Reaction included due to orthology with S. cerevisiae gene, added by getModelFromHomology

48. fatty acyl-CoA transport via ABC system (C14:0)
   ATP [cytoplasm] + H2O [cytoplasm] + myristoyl-CoA [cytoplasm] => ADP [cytoplasm] + H+ [cytoplasm] + myristoyl-CoA [peroxisome] + phosphate [cytoplasm]
   Genes: YALI0D04246g and YALI0A06655g
   Evidence: PMID 17010456
   Note: Reaction included due to orthology with S. cerevisiae gene, added by getModelFromHomology

49. fatty acyl-CoA transport via ABC system (C16:0)
   ATP [cytoplasm] + H2O [cytoplasm] + palmitoyl-CoA [cytoplasm] => ADP [cytoplasm] + H+ [cytoplasm] + palmitoyl-CoA [peroxisome] + phosphate [cytoplasm]
   Genes: YALI0D04246g and YALI0A06655g
   Evidence: PMID 17010456
   Note: Reaction included due to orthology with S. cerevisiae gene, added by getModelFromHomology

50. fatty acyl-CoA transport via ABC system (C16:1)
   ATP [cytoplasm] + H2O [cytoplasm] + palmitoleoyl-CoA [cytoplasm] => ADP [cytoplasm] + H+ [cytoplasm] + phosphate [cytoplasm] + palmitoleoyl-CoA [peroxisome]
   Genes: YALI0D04246g and YALI0A06655g
   Evidence: PMID 17010456
   Note: Reaction included due to orthology with S. cerevisiae gene, added by getModelFromHomology

51. acyl-CoA oxidase (palmitoleoyl-CoA), EC 1.3.3.6
   oxygen + palmitoleoyl-CoA => hydrogen peroxide + trans-2,cis-9-hexadecadienoyl-CoA  (peroxisome)
   Genes: YALI0E32835g or YALI0E06567g or YALI0D24750g or YALI0C23859g or YALI0E27654g or YALI0F10857g
   Evidence: PMID 12697341
   Note: POX2, POX4, POX5

52. fatty acyl-CoA transport via ABC system (C18:0)
   ATP [cytoplasm] + H2O [cytoplasm] + stearoyl-CoA [cytoplasm] => ADP [cytoplasm] + H+ [cytoplasm] + phosphate [cytoplasm] + stearoyl-CoA [peroxisome]
   Genes: YALI0D04246g and YALI0A06655g
   Evidence: PMID 17010456
   Note: Reaction included due to orthology with S. cerevisiae gene, added by getModelFromHomology

53. acyl-CoA oxidase (octadecanoyl-CoA), EC 1.3.3.6
   oxygen + stearoyl-CoA => hydrogen peroxide + trans-octadec-2-enoyl-CoA  (peroxisome)
   Genes: YALI0D24750g

54. fatty acyl-CoA transport via ABC system (C18:1)
   ATP [cytoplasm] + H2O [cytoplasm] + oleoyl-CoA [cytoplasm] => ADP [cytoplasm] + H+ [cytoplasm] + oleoyl-CoA [peroxisome] + phosphate [cytoplasm]
   Genes: YALI0D04246g and YALI0A06655g
   Evidence: PMID 17010456
   Note: Reaction included due to orthology with S. cerevisiae gene, added by getModelFromHomology

55. acyl-CoA oxidase (oleoyl-CoA), EC 1.3.3.6
   oleoyl-CoA + oxygen => hydrogen peroxide + trans-2,cis-9-octadecadienoyl-CoA  (peroxisome)
   Genes: YALI0E32835g or YALI0E06567g or YALI0D24750g or YALI0C23859g or YALI0E27654g or YALI0F10857g
   Evidence: PMID 12697341
   Note: POX2, POX4, POX5

56. fatty acyl-CoA transport via ABC system (C20:0)
   ATP [cytoplasm] + H2O [cytoplasm] + icosanoyl-CoA [cytoplasm] => ADP [cytoplasm] + H+ [cytoplasm] + phosphate [cytoplasm] + icosanoyl-CoA [peroxisome]
   Genes: YALI0D04246g and YALI0A06655g
   Evidence: PMID 17010456
   Note: Reaction included due to orthology with S. cerevisiae gene, added by getModelFromHomology

57. acyl-CoA oxidase (icosanoyl-CoA), EC 1.3.3.6
   oxygen + icosanoyl-CoA => hydrogen peroxide + trans-icos-2-enoyl-CoA  (peroxisome)
   Genes: YALI0E32835g or YALI0E06567g or YALI0D24750g or YALI0C23859g or YALI0E27654g or YALI0F10857g
   Evidence: PMID 12697341
   Note: POX2, POX4, POX5

58. fatty acyl-CoA transport via ABC system (C22:0)
   ATP [cytoplasm] + H2O [cytoplasm] + docosanoyl-CoA [cytoplasm] => ADP [cytoplasm] + H+ [cytoplasm] + phosphate [cytoplasm] + docosanoyl-CoA [peroxisome]
   Genes: YALI0D04246g and YALI0A06655g
   Evidence: PMID 17010456
   Note: Reaction included due to orthology with S. cerevisiae gene, added by getModelFromHomology

59. acyl-CoA oxidase (docosanoyl-CoA), EC 1.3.3.6
   oxygen + docosanoyl-CoA => hydrogen peroxide + trans-docos-2-enoyl-CoA  (peroxisome)
   Genes: YALI0E32835g or YALI0E06567g or YALI0D24750g or YALI0C23859g or YALI0E27654g or YALI0F10857g
   Evidence: PMID 12697341
   Note: POX2, POX4, POX5

60. fatty acyl-CoA transport via ABC system (C24:0)
   ATP [cytoplasm] + H2O [cytoplasm] + tetracosanoyl-CoA [cytoplasm] => ADP [cytoplasm] + H+ [cytoplasm] + phosphate [cytoplasm] + tetracosanoyl-CoA [peroxisome]
   Genes: YALI0D04246g and YALI0A06655g
   Evidence: PMID 17010456
   Note: Reaction included due to orthology with S. cerevisiae gene, added by getModelFromHomology

61. fatty acyl-CoA transport via ABC system (C26:0)
   ATP [cytoplasm] + H2O [cytoplasm] + hexacosanoyl-CoA [cytoplasm] => ADP [cytoplasm] + H+ [cytoplasm] + hexacosanoyl-CoA [peroxisome] + phosphate [cytoplasm]
   Genes: YALI0D04246g and YALI0A06655g
   Evidence: PMID 17010456
   Note: Reaction included due to orthology with S. cerevisiae gene, added by getModelFromHomology

62. acyl-CoA oxidase (hexacosanoyl-CoA), EC 1.3.3.6
   hexacosanoyl-CoA + oxygen => hydrogen peroxide + trans-hexacos-2-enoyl-CoA  (peroxisome)
   Genes: YALI0D24750g

63. acetyl-CoA C-acyltransferase (acetyl-CoA), EC 2.3.1.16
   CoA + acetoacetyl-CoA => 2 acetyl-CoA  (peroxisome)
   Genes: YALI0E18568g
   Evidence: PMID 12697341
   Note: Reaction included due to orthology and bidirectional BLAST with S. cerevisiae gene, added by getModelFromHomology

64. acetyl-CoA C-acyltransferase (butanoyl-CoA), EC 2.3.1.16
   CoA + 3-oxohexanoyl-CoA => acetyl-CoA + butanoyl-CoA  (peroxisome)
   Genes: YALI0E18568g
   Evidence: PMID 12697341
   Note: Reaction included due to orthology and bidirectional BLAST with S. cerevisiae gene, added by getModelFromHomology

65. acyl-CoA oxidase (butanoyl-CoA), EC 1.3.3.6
   oxygen + butanoyl-CoA => hydrogen peroxide + trans-but-2-enoyl-CoA  (peroxisome)
   Genes: YALI0D24750g or YALI0D27654g or YALI0C23859g
   Evidence: PMID 12697341
   Note: POX3, POX4, POX5

66. acetyl-CoA C-acyltransferase (hexanoyl-CoA), EC 2.3.1.16
   CoA + 3-oxooctanoyl-CoA => acetyl-CoA + hexanoyl-CoA  (peroxisome)
   Genes: YALI0E18568g
   Evidence: PMID 12697341
   Note: Reaction included due to orthology and bidirectional BLAST with S. cerevisiae gene, added by getModelFromHomology

67. acyl-CoA oxidase (hexanoyl-CoA), EC 1.3.3.6
   oxygen + hexanoyl-CoA => hydrogen peroxide + trans-hex-2-enoyl-CoA  (peroxisome)
   Genes: YALI0D24750g or YALI0D27654g or YALI0C23859g
   Evidence: PMID 12697341
   Note: POX3, POX4, POX5

68. acetyl-CoA C-acyltransferase (stearoyl-CoA), EC 2.3.1.16
   CoA + 3-oxoicosanoyl-CoA => acetyl-CoA + stearoyl-CoA  (peroxisome)
   Genes: YALI0E18568g
   Evidence: PMID 12697341
   Note: Reaction included due to orthology and bidirectional BLAST with S. cerevisiae gene, added by getModelFromHomology

69. acetyl-CoA C-acyltransferase (icosanoyl-CoA), EC 2.3.1.16
   CoA + 3-oxodocosanoyl-CoA => acetyl-CoA + icosanoyl-CoA  (peroxisome)
   Genes: YALI0E18568g
   Evidence: PMID 12697341
   Note: Reaction included due to orthology and bidirectional BLAST with S. cerevisiae gene, added by getModelFromHomology

70. acetyl-CoA C-acyltransferase (docosanoyl-CoA), EC 2.3.1.16
   CoA + 3-oxotetracosanoyl-CoA => acetyl-CoA + docosanoyl-CoA  (peroxisome)
   Genes: YALI0E18568g
   Evidence: PMID 12697341
   Note: Reaction included due to orthology and bidirectional BLAST with S. cerevisiae gene, added by getModelFromHomology

71. acetyl-CoA C-acyltransferase (cis-tetradec-7-enoyl-CoA), EC 2.3.1.16
   CoA + 3-oxo-cis-hexadec-9-enoyl-CoA => acetyl-CoA + cis-tetradec-7-enoyl-CoA  (peroxisome)
   Genes: YALI0E18568g
   Evidence: PMID 12697341
   Note: Reaction included due to orthology and bidirectional BLAST with S. cerevisiae gene, added by getModelFromHomology

72. acyl-CoA oxidase (cis-tetradec-7-enoyl-CoA), EC 1.3.3.6
   oxygen + cis-tetradec-7-enoyl-CoA => hydrogen peroxide + trans-2,cis-7-tetradecadienoyl-CoA  (peroxisome)
   Genes: YALI0E32835g or YALI0E06567g or YALI0D24750g or YALI0C23859g or YALI0E27654g or YALI0F10857g
   Evidence: PMID 12697341
   Note: POX2, POX4, POX5

73. acetyl-CoA C-acyltransferase (cis-dodec-5-enoyl-CoA), EC 2.3.1.16
   CoA + 3-oxo-cis-tetradec-7-enoyl-CoA => acetyl-CoA + cis-dodec-5-enoyl-CoA  (peroxisome)
   Genes: YALI0E18568g
   Evidence: PMID 12697341
   Note: Reaction included due to orthology and bidirectional BLAST with S. cerevisiae gene, added by getModelFromHomology

74. acyl-CoA oxidase (cis-dodec-5-enoyl-CoA), EC 1.3.3.6
   oxygen + cis-dodec-5-enoyl-CoA => hydrogen peroxide + trans-2,cis-5-dodecadienoyl-CoA  (peroxisome)
   Genes: YALI0E32835g or YALI0E06567g or YALI0D24750g or YALI0C23859g or YALI0E27654g or YALI0F10857g
   Evidence: PMID 12697341
   Note: POX2, POX4, POX5

75. acetyl-CoA C-acyltransferase (cis-dec-3-enoyl-CoA), EC 2.3.1.16
   CoA + 3-oxo-cis-dodec-5-enoyl-CoA => acetyl-CoA + cis-dec-3-enoyl-CoA  (peroxisome)
   Genes: YALI0E18568g
   Evidence: PMID 12697341
   Note: Reaction included due to orthology and bidirectional BLAST with S. cerevisiae gene, added by getModelFromHomology

76. acetyl-CoA C-acyltransferase (cis-hexadec-7-enoyl-CoA), EC 2.3.1.16
   CoA + 3-oxo-cis-octadec-9-enoyl-CoA => acetyl-CoA + cis-hexadec-7-enoyl-CoA  (peroxisome)
   Genes: YALI0E18568g
   Evidence: PMID 12697341
   Note: Reaction included due to orthology and bidirectional BLAST with S. cerevisiae gene, added by getModelFromHomology

77. acyl-CoA oxidase (cis-hexadec-7-enoyl-CoA), EC 1.3.3.6
   oxygen + cis-hexadec-7-enoyl-CoA => hydrogen peroxide + trans-2,cis-7-hexadecadienoyl-CoA  (peroxisome)
   Genes: YALI0E32835g or YALI0E06567g or YALI0D24750g or YALI0C23859g or YALI0E27654g or YALI0F10857g
   Evidence: PMID 12697341
   Note: POX2, POX4, POX5

78. acetyl-CoA C-acyltransferase (cis-tetradec-5-enoyl-CoA), EC 2.3.1.16
   CoA + 3-oxo-cis-hexadec-7-enoyl-CoA => acetyl-CoA + cis-tetradec-5-enoyl-CoA  (peroxisome)
   Genes: YALI0E18568g
   Evidence: PMID 12697341
   Note: Reaction included due to orthology and bidirectional BLAST with S. cerevisiae gene, added by getModelFromHomology

79. acyl-CoA oxidase (cis-tetradec-5-enoyl-CoA), EC 1.3.3.6
   oxygen + cis-tetradec-5-enoyl-CoA => hydrogen peroxide + trans-2,cis-5-tetradecadienoyl-CoA  (peroxisome)
   Genes: YALI0E32835g or YALI0E06567g or YALI0D24750g or YALI0C23859g or YALI0E27654g or YALI0F10857g
   Evidence: PMID 12697341
   Note: POX2, POX4, POX5

80. acetyl-CoA C-acyltransferase (cis-dodec-3-enoyl-CoA), EC 2.3.1.16
   CoA + 3-oxo-cis-tetradec-5-enoyl-CoA => acetyl-CoA + cis-dodec-3-enoyl-CoA  (peroxisome)
   Genes: YALI0E18568g
   Evidence: PMID 12697341
   Note: Reaction included due to orthology and bidirectional BLAST with S. cerevisiae gene, added by getModelFromHomology

81. 2,4-dienoyl-CoA reductase (trans-2,trans-4-dodecadienoyl-CoA), EC 1.3.1.34
   H+ + NADPH + trans-2,trans-4-dodecadienoyl-CoA => NADP(+) + trans-dodec-3-enoyl-CoA  (peroxisome)
   Genes: YALI0C03003g or YALI0D01694g or YALI0E14322g
   Evidence: PMID 12697341
   Note: Reaction included due to orthology and bidirectional BLAST with S. cerevisiae gene, added by getModelFromHomology

82. isocitrate dehydrogenase (NADP+), peroxisomal, EC 1.1.1.42
   isocitrate + NADP(+) => 2-oxoglutarate + CO2 + NADPH  (peroxisome)
   Genes: YALI0F04095g
   Evidence: PMID 9175438
   Note: Reaction included due to orthology and bidirectional BLAST with S. cerevisiae gene, added by getModelFromHomology

83. 2,4-dienoyl-CoA reductase (trans-2,trans-4-tetradecadienoyl-CoA), EC 1.3.1.34
   H+ + NADPH + trans-2,trans-4-tetradecadienoyl-CoA => NADP(+) + trans-tetradec-3-enoyl-CoA  (peroxisome)
   Genes: YALI0C03003g or YALI0D01694g or YALI0E14322g
   Evidence: PMID 12697341
   Note: Reaction included due to orthology and bidirectional BLAST with S. cerevisiae gene, added by getModelFromHomology

Subsystem: Peroxisome